bsubtilis (hollowjellyfish0405/GEM-Analysis-gapseq-AlphaGEM-Zebrafish): 2-methylcitrate cycle I
Organism: an organism or community that the file does not name
8 reactions and 7 genes.

reaction | equation | compartment | EC | gene rule | PMID
rxn00289_c0: (2S,3R)-3-hydroxybutane-1,2,3-tricarboxylate pyruvate-lyase (succinate-forming) | Methylisocitrate <=> Pyruvate + Succinate | cytosol | 4.1.3.30 | sp_P54528_P54528 | -
rxn09402_c0: methyisocitrate lyase, mitochondrial | 2-Methylcitrate <=> Pyruvate + Succinate | cytosol | 4.1.3.30 | sp_P54528_P54528 | -
rxn00674_c0: Propanoate:CoA ligase (AMP-forming) | ATP + CoA + Propionate => PPi + H+ + AMP + Propionyl-CoA | cytosol | 6.2.1.17 | sp_P39062_P39062 | -
rxn00679_c0: propanoyl-CoA:oxaloacetate C-propanoyltransferase (thioester-hydrolysing, 1-carboxyethyl-forming) | H2O + Oxaloacetate + Propionyl-CoA => H+ + CoA + 2-Methylcitrate | cytosol | 2.3.3.5, 4.1.3.31 | sp_P39119_P39119 or sp_P39120_P39120 or sp_P45858_P45858 | -
rxn03060_c0: 2-Hydroxybutane-1,2,3-tricarboxylate hydro-lyase | 2-Methylcitrate <=> H2O + cis-2-Methylaconitate | cytosol | 4.2.1.79 | sp_P45859_P45859 | -
rxn03061_c0: (2S,3R)-3-Hydroxybutane-1,2,3-tricarboxylate hydro-lyase | Methylisocitrate <=> H2O + cis-2-Methylaconitate | cytosol | 4.2.1.99 | sp_P09339_P09339 | -
rxn00986_c0: ATP:propanoate adenylyltransferase | ATP + Propionate => PPi + Propionyladenylate | cytosol | 6.2.1.17 | sp_P39062_P39062 | -
rxn00675_c0: Propionyladenylate:CoA propionyltransferase | CoA + Propionyladenylate => H+ + AMP + Propionyl-CoA | cytosol | 6.2.1.17 | sp_P39062_P39062 | -

Genes: sp_P54528_P54528, sp_P39062_P39062, sp_P39119_P39119, sp_P39120_P39120, sp_P45858_P45858, sp_P45859_P45859, sp_P09339_P09339